AGORA2 Cronobacter sakazakii ES713: Plant polysaccharide degradation
Organism: Cronobacter sakazakii ES713
9 reactions and 12 genes.

1. UDP-apiose:apigenin 7-O-beta-D-glucoside 2-O-beta-D-apiofuranosyltransferase
   Apigenin 7-O-beta-D-glucoside + UDP-apiose <-> Apigenin 7-O-[beta-D-apiosyl-(1->2)-beta-D-glucoside] + H+ + UDP  (cytosol)
   Genes: GS3_RS14010

2. arabinotriose arabinosidase, periplasmatic
   Arabinotriose + 2 H2O -> 3 L-arabinose  (periplasm)

3. ATP:L-arabinose 1-phosphotransferase
   L-arabinose + ATP <-> ADP + beta-L-Arabinose 1-phosphate  (cytosol)
   Genes: WP_015387091.1 or GS3_RS03675

4. Digalacturonate hydrolase
   Digalacturonate + H2O <-> 2 D-Galacturonate  (cytosol)
   Genes: GS3_RS14875

5. a-galactosidase (melibiose), EC 3.2.1.22
   H2O + Melibiose -> D-Galactose + D-glucose  (cytosol)
   Genes: GS3_RS03705 or WP_044599739.1

6. a-galactosidase (stachyose), EC 3.2.1.22
   H2O + Stachyose <-> D-Galactose + Raffinose  (cytosol)
   Genes: GS3_RS03705 or WP_044599739.1

7. Raffinose galactohydrolase, EC 3.2.1.22
   H2O + Raffinose -> D-Galactose + Sucrose  (cytosol)
   Genes: GS3_RS03705 or WP_044599739.1

8. sucrose hydrolyzing enzyme, EC 3.2.1.26
   H2O + Sucrose -> D-Fructose + D-glucose  (cytosol)
   Genes: (WP_029464053.1 or GS3_RS15325 or WP_004386250.1) or WP_071603434.1

9. Vicianin hydrolase
   Benzaldehyde cyanohydrin + Vicianose <-> H2O + (R)-Vicianin  (cytosol)
   Genes: GS3_RS04140 or GS3_RS01510